One subsystem of Path2Models BMID000000141882, a genome-scale metabolic model of Bacteroides salanitronis (strain DSM 18170 / JCM 13567 / BL78): 18 reactions and 28 genes.
The model assigns no subsystems; reactions are grouped by the KEGG pathway of their KEGG reaction, so a group may be only a fragment of its pathway. Arrows are two-way because the pipeline did not curate directions.

reaction | equation | compartment | EC | gene rule | PMID
pyruvate:pyruvate acetaldehydetransferase (decarboxylating) | H(+) + 2 pyruvate <-> CO(2) + 2-acetyllactate | intracellular | 2.2.1.6, 4.1.3.18 | Bacsa_0837 or Bacsa_0838 or MetaCyc_GHA0_779_MONOMER or MetaCyc_GHA0_944_MONOMER or MetaCyc_GHA0_945_MONOMER or MetaCyc_GHA0_1956_MONOMER | -
2,3-Dihydroxy-3-methylbutanoate:NADP+ oxidoreductase (isomerizing) | H(+) + 2-acetyllactate + NADPH <-> NADP(+) + 2,3-dihydroxy-3-methylbutanoate | intracellular | 1.1.1.86 | Bacsa_0835 or MetaCyc_GHA0_942_MONOMER | -
2,3-Dihydroxy-3-methylbutanoate hydro-lyase | 2,3-dihydroxy-3-methylbutanoate <-> H2O + 3-methyl-2-oxobutanoate | intracellular | 4.2.1.9 | Bacsa_0839 or MetaCyc_GHA0_946_MONOMER | -
L-Valine:2-oxoglutarate aminotransferase | 3-methyl-2-oxobutanoate + L-glutamate <-> L-valine zwitterion + 2-oxoglutarate | intracellular | 2.6.1.42, 2.6.1.6 | Bacsa_3322 or MetaCyc_GHA0_3493_MONOMER | -
5,10-Methylenetetrahydrofolate:3-methyl-2-oxobutanoate hydroxymethyltransferase | (6R)-5,10-methylenetetrahydrofolate + H2O + 3-methyl-2-oxobutanoate <-> (6S)-5,6,7,8-tetrahydrofolate + 2-dehydropantoate | intracellular | 2.1.2.11 | Bacsa_1405 or MetaCyc_GHA0_1515_MONOMER | -
(R)-Pantoate:NADP+ 2-oxidoreductase | H(+) + NADPH + 2-dehydropantoate <-> NADP(+) + (R)-pantoate | intracellular | 1.1.1.169 | Bacsa_2380 or MetaCyc_GHA0_2512_MONOMER | -
(R)-Pantoate:beta-alanine ligase (AMP-forming) | H(+) + diphosphate(3-) + AMP + (R)-pantothenate <-> beta-alanine zwitterion + ATP + (R)-pantoate | intracellular | 6.3.2.1 | Bacsa_0259 or MetaCyc_GHA0_362_MONOMER | -
L-aspartate 1-carboxy-lyase (beta-alanine-forming) | H(+) + L-aspartate(1-) <-> CO(2) + beta-alanine zwitterion | intracellular | 4.1.1.11, 4.1.1.15 | Bacsa_0260 or MetaCyc_GHA0_363_MONOMER | -
Pantothenate amidohydrolase | H2O + (R)-pantothenate <-> beta-alanine zwitterion + (R)-pantoate | intracellular | 3.5.1.22 | Bacsa_0259 | -
N-[(R)-4'-Phosphopantothenoyl]-L-cysteine carboxy-lyase | H(+) + N-[(R)-4-phosphonatopantothenoyl]-L-cysteinate <-> CO(2) + D-pantetheine 4'-phosphate | intracellular | 4.1.1.36 | Bacsa_1294 or MetaCyc_GHA0_1403_MONOMER | -
ATP:pantothenate 4'-phosphotransferase | H(+) + D-pantetheine 4'-phosphate + ADP <-> pantetheine + ATP | intracellular | 2.7.1.33, 2.7.1.34 | Bacsa_0185 | -
ATP:pantetheine-4'-phosphate adenylyltransferase | H(+) + ATP + D-pantetheine 4'-phosphate <-> diphosphate(3-) + 3'-dephospho-CoA(2-) | intracellular | 2.7.7.3 | Bacsa_2331 or MetaCyc_GHA0_2463_MONOMER | -
ATP:dephospho-CoA 3'-phosphotransferase | H(+) + CoA + ADP <-> ATP + 3'-dephospho-CoA(2-) | intracellular | 2.7.1.24 | Bacsa_1244 or MetaCyc_GHA0_1353_MONOMER | -
Dephospho-CoA nucleotidohydrolase | H2O + 3'-dephospho-CoA(2-) <-> 2 H(+) + AMP + D-pantetheine 4'-phosphate | intracellular | 3.6.1.9 | Bacsa_2331 | -
(R)-4'-Phosphopantothenate:L-cysteine ligase | H(+) + diphosphate(3-) + AMP + N-[(R)-4-phosphonatopantothenoyl]-L-cysteinate <-> ATP + (R)-4'-phosphopantothenate + L-cysteine zwitterion | intracellular | 6.3.2.5 | Bacsa_1294 | -
(R)-4'-Phosphopantothenate:L-cysteine ligase | (R)-4'-phosphopantothenate + L-cysteine zwitterion + CTP(3-) <-> H(+) + diphosphate(3-) + CMP + N-[(R)-4-phosphonatopantothenoyl]-L-cysteinate | intracellular | 6.3.2.5 | Bacsa_1294 or MetaCyc_GHA0_1403_MONOMER | -
ATP:pantothenate 4'-phosphotransferase | H(+) + N-[(R)-4-phosphonatopantothenoyl]-L-cysteinate + ADP <-> ATP + N-[(R)-pantothenoyl]-L-cysteinate | intracellular | 2.7.1.33 | Bacsa_0185 | -
ATP:pantothenate 4'-phosphotransferase | H(+) + (R)-4'-phosphopantothenate + ADP <-> ATP + (R)-pantothenate | intracellular | 2.7.1.33 | Bacsa_0185 or MetaCyc_GHA0_282_MONOMER | -

Subsystem: Pantothenate and CoA biosynthesis